# Metabolic pathways - Paenibacillus protaetiae (part 3 of 7)
KEGG pathway pprt01100
Organism: Paenibacillus protaetiae (Prokaryotes > Bacteria > Bacilli > Paenibacillus)
Genes are placed on KEGG's reference pathway by orthology. The organism may not use every step.

[Proline metabolism (module M00972, complete in this genome)]
(3) (S)-1-Pyrroline-5-carboxylate <=> L-Proline. L-Proline + NAD+ <=> (S)-1-Pyrroline-5-carboxylate + NADH + H+ (R01248, EC 1.5.1.2). Catalysed by pyrroline-5-carboxylate reductase: ET464_06635. Alternatively: L-Proline + NADP+ <=> (S)-1-Pyrroline-5-carboxylate + NADPH + H+ (R01251, EC 1.5.1.2). Catalysed by pyrroline-5-carboxylate reductase: ET464_06635.
(4) L-Proline <=> (S)-1-Pyrroline-5-carboxylate. L-Proline + Quinone <=> (S)-1-Pyrroline-5-carboxylate + Hydroquinone (R01253, EC 1.5.5.2). Catalysed by proline dehydrogenase: ET464_12870.

[UDP-GlcNAc biosynthesis, prokaryotes, Fru-6P => UDP-GlcNAc (module M00909, complete in this genome)]
(1) D-Fructose 6-phosphate <=> D-Glucosamine 6-phosphate. L-Glutamine + D-Fructose 6-phosphate <=> L-Glutamate + D-Glucosamine 6-phosphate (R00768, EC 2.6.1.16). Catalysed by glutamine---fructose-6-phosphate transaminase (isomerizing): glmS (ET464_17490).
(2) D-Glucosamine 6-phosphate <=> alpha-D-Glucosamine 1-phosphate. alpha-D-Glucosamine 1-phosphate <=> D-Glucosamine 6-phosphate (R02060, EC 5.4.2.10). Catalysed by phosphoglucosamine mutase: ET464_17485.
(3) alpha-D-Glucosamine 1-phosphate <=> N-Acetyl-alpha-D-glucosamine 1-phosphate. Acetyl-CoA + alpha-D-Glucosamine 1-phosphate <=> CoA + N-Acetyl-alpha-D-glucosamine 1-phosphate (R05332, EC 2.3.1.157). Catalysed by bifunctional UDP-N-acetylglucosamine pyrophosphorylase / glucosamine-1-phosphate N-acetyltransferase: glmU (ET464_14765).
(4) N-Acetyl-alpha-D-glucosamine 1-phosphate <=> UDP-N-acetyl-alpha-D-glucosamine. UTP + N-Acetyl-alpha-D-glucosamine 1-phosphate <=> Diphosphate + UDP-N-acetyl-alpha-D-glucosamine (R00416, EC 2.7.7.23). Catalysed by bifunctional UDP-N-acetylglucosamine pyrophosphorylase / glucosamine-1-phosphate N-acetyltransferase: glmU.

[Serine biosynthesis, glycerate-3P => serine (module M00020, complete in this genome)]
(1) 3-Phospho-D-glycerate <=> 3-Phosphonooxypyruvate. 3-Phospho-D-glycerate + NAD+ <=> 3-Phosphonooxypyruvate + NADH + H+ (R01513, EC 1.1.1.95). Catalysed by D-3-phosphoglycerate dehydrogenase / 2-oxoglutarate reductase: ET464_07065.
(2) 3-Phosphonooxypyruvate <=> O-Phospho-L-serine. O-Phospho-L-serine + 2-Oxoglutarate <=> 3-Phosphonooxypyruvate + L-Glutamate (R04173, EC 2.6.1.52). Catalysed by phosphoserine aminotransferase: serC (ET464_00080).
(3) O-Phospho-L-serine <=> L-Serine. O-Phospho-L-serine + H2O <=> L-Serine + Orthophosphate (R00582, EC 3.1.3.3). Catalysed by phosphoserine phosphatase: ET464_06235.

[C10-C20 isoprenoid biosynthesis, bacteria (module M00364, complete in this genome)]
(1) Dimethylallyl diphosphate + Isopentenyl diphosphate <=> Geranyl diphosphate. Dimethylallyl diphosphate + Isopentenyl diphosphate <=> Diphosphate + Geranyl diphosphate (R01658, EC 2.5.1.1). Catalysed by geranylgeranyl diphosphate synthase, type II: ET464_07325.
(2) Geranyl diphosphate + Isopentenyl diphosphate <=> trans,trans-Farnesyl diphosphate. Geranyl diphosphate + Isopentenyl diphosphate <=> Diphosphate + trans,trans-Farnesyl diphosphate (R02003, EC 2.5.1.10). Catalysed by geranylgeranyl diphosphate synthase, type II: ET464_07325.
(3) trans,trans-Farnesyl diphosphate + Isopentenyl diphosphate <=> Geranylgeranyl diphosphate. trans,trans-Farnesyl diphosphate + Isopentenyl diphosphate <=> Diphosphate + Geranylgeranyl diphosphate (R02061, EC 2.5.1.29). Catalysed by geranylgeranyl diphosphate synthase, type II: ET464_07325.

[Proline biosynthesis, glutamate => proline (module M00015, complete in this genome)]
(1) L-Glutamate <=> L-Glutamyl 5-phosphate. ATP + L-Glutamate <=> ADP + L-Glutamyl 5-phosphate (R00239, EC 2.7.2.11). Catalysed by glutamate 5-kinase: ET464_06625.
(2) L-Glutamyl 5-phosphate <=> L-Glutamate 5-semialdehyde. L-Glutamate 5-semialdehyde + Orthophosphate + NADP+ <=> L-Glutamyl 5-phosphate + NADPH + H+ (R03313, EC 1.2.1.41). Catalysed by glutamate-5-semialdehyde dehydrogenase: ET464_06630.
(3) L-Glutamate 5-semialdehyde <=> (S)-1-Pyrroline-5-carboxylate. L-Glutamate 5-semialdehyde <=> (S)-1-Pyrroline-5-carboxylate + H2O (R03314). Non-enzymatic.
(4) (S)-1-Pyrroline-5-carboxylate <=> L-Proline. Reaction R01251 (ET464_06635), as in step 3 of module M00972.

[UDP-Glc biosynthesis, Glc => UDP-Glc (module M00549, complete in this genome)]
(1) alpha-D-Glucose <=> alpha-D-Glucose 6-phosphate. Reaction R01786 (ET464_13880), as in step 1 of module M00001.
(2) alpha-D-Glucose 6-phosphate <=> D-Glucose 1-phosphate. D-Glucose 1-phosphate <=> alpha-D-Glucose 6-phosphate (R00959, EC 5.4.2.2). Catalysed by phosphoglucomutase: ET464_16420.
(3) D-Glucose 1-phosphate <=> UDP-glucose. UTP + D-Glucose 1-phosphate <=> Diphosphate + UDP-glucose (R00289, EC 2.7.7.9). Catalysed by UTP--glucose-1-phosphate uridylyltransferase: galU (ET464_10475), galU (ET464_12545), galU (ET464_13205), galU (ET464_16680).

[Pyruvate oxidation, pyruvate => acetyl-CoA (module M00307, complete in this genome)]
(1) Pyruvate + Thiamin diphosphate => 2-(alpha-Hydroxyethyl)thiamine diphosphate. Pyruvate + Thiamin diphosphate <=> 2-(alpha-Hydroxyethyl)thiamine diphosphate + CO2 (R00014, EC 1.2.4.1, 2.2.1.6). Catalysed by pyruvate dehydrogenase E1 component subunit alpha: pdhA (ET464_06090); pyruvate dehydrogenase E1 component subunit beta: ET464_06085; acetolactate synthase I/II/III large subunit: ilvB; acetolactate synthase I/III small subunit: ilvN.
(2) 2-(alpha-Hydroxyethyl)thiamine diphosphate + Enzyme N6-(lipoyl)lysine <=> [Dihydrolipoyllysine-residue acetyltransferase] S-acetyldihydrolipoyllysine + Thiamin diphosphate (R03270, EC 1.2.4.1). Catalysed by pyruvate dehydrogenase E1 component subunit alpha: pdhA; pyruvate dehydrogenase E1 component subunit beta: ET464_06085.
(3) [Dihydrolipoyllysine-residue acetyltransferase] S-acetyldihydrolipoyllysine => Acetyl-CoA + Enzyme N6-(dihydrolipoyl)lysine. Acetyl-CoA + Enzyme N6-(dihydrolipoyl)lysine <=> CoA + [Dihydrolipoyllysine-residue acetyltransferase] S-acetyldihydrolipoyllysine (R02569, EC 2.3.1.12). Catalysed by pyruvate dehydrogenase E2 component (dihydrolipoyllysine-residue acetyltransferase): ET464_06080.
* Alternative to steps 1-3: Pyruvate <=> Acetyl-CoA. Pyruvate + CoA + NAD+ <=> Acetyl-CoA + CO2 + NADH + H+ (R00209, EC 1.2.1.104). Catalysed by pyruvate dehydrogenase E1 component subunit alpha: pdhA; pyruvate dehydrogenase E1 component subunit beta: ET464_06085; dihydrolipoyl dehydrogenase: lpdA; pyruvate dehydrogenase E2 component (dihydrolipoyllysine-residue acetyltransferase): ET464_06080. Alternatively: 2 Reduced ferredoxin + Acetyl-CoA + CO2 + 2 H+ <=> 2 Oxidized ferredoxin + Pyruvate + CoA (R01196, EC 1.2.7.11). Catalysed by 2-oxoglutarate/2-oxoacid ferredoxin oxidoreductase subunit alpha: ET464_03975; 2-oxoglutarate/2-oxoacid ferredoxin oxidoreductase subunit beta: ET464_03980.
(4) Enzyme N6-(dihydrolipoyl)lysine <=> Enzyme N6-(lipoyl)lysine. Reaction R07618 (lpdA), as in step 6 of module M00009.

[Phosphatidylethanolamine (PE) biosynthesis, PA => PS => PE (module M00093, complete in this genome)]
(1) Phosphatidate <=> CDP-diacylglycerol. CTP + Phosphatidate <=> Diphosphate + CDP-diacylglycerol (R01799, EC 2.7.7.41). Catalysed by phosphatidate cytidylyltransferase: ET464_03760.
(2) CDP-diacylglycerol <=> Phosphatidylserine. CDP-diacylglycerol + L-Serine <=> CMP + Phosphatidylserine (R01800, EC 2.7.8.8). Catalysed by CDP-diacylglycerol---serine O-phosphatidyltransferase: pssA (ET464_16980).
(3) Phosphatidylserine <=> Phosphatidylethanolamine. Phosphatidylserine <=> Phosphatidylethanolamine + CO2 (R02055, EC 4.1.1.65). Catalysed by phosphatidylserine decarboxylase: psd (ET464_09535).

[Arginine biosynthesis, ornithine => arginine (module M00844, complete in this genome)]
(1) Carbamoyl phosphate + L-Ornithine <=> L-Citrulline. Carbamoyl phosphate + L-Ornithine <=> Orthophosphate + L-Citrulline (R01398, EC 2.1.3.3). Catalysed by ornithine carbamoyltransferase: argF (ET464_16780).
(2) L-Citrulline + L-Aspartate <=> N-(L-Arginino)succinate. ATP + L-Citrulline + L-Aspartate <=> AMP + Diphosphate + N-(L-Arginino)succinate (R01954, EC 6.3.4.5). Catalysed by argininosuccinate synthase: ET464_16785.
(3) N-(L-Arginino)succinate <=> L-Arginine + Fumarate. N-(L-Arginino)succinate <=> Fumarate + L-Arginine (R01086, EC 4.3.2.1). Catalysed by argininosuccinate lyase: argH (ET464_07835), argH (ET464_16790).

[GDP-D-Rha biosynthesis, GDP-Man => GDP-D-Rha (module M01018, complete in this genome)]
(1) GDP-mannose <=> GDP-4-dehydro-6-deoxy-D-mannose. GDP-mannose <=> GDP-4-dehydro-6-deoxy-D-mannose + H2O (R00888, EC 4.2.1.47). Catalysed by GDPmannose 4,6-dehydratase: gmd (ET464_03265), gmd (ET464_10460).
(2) GDP-4-dehydro-6-deoxy-D-mannose <=> GDP-6-deoxy-D-mannose. GDP-6-deoxy-D-mannose + NAD+ <=> GDP-4-dehydro-6-deoxy-D-mannose + NADH + H+ (R03397, EC 1.1.1.281). Catalysed by GDP-4-dehydro-6-deoxy-D-mannose reductase: ET464_03300. Alternatively: GDP-6-deoxy-D-mannose + NADP+ <=> GDP-4-dehydro-6-deoxy-D-mannose + NADPH + H+ (R03399, EC 1.1.1.281). Catalysed by GDP-4-dehydro-6-deoxy-D-mannose reductase: ET464_03300.

[Cysteine biosynthesis, serine => cysteine (module M00021, complete in this genome)]
(1) L-Serine <=> O-Acetyl-L-serine. L-Serine + Acetyl-CoA <=> O-Acetyl-L-serine + CoA (R00586, EC 2.3.1.30). Catalysed by serine O-acetyltransferase: cysE (ET464_17015).
(2) O-Acetyl-L-serine + Hydrogen sulfide <=> L-Cysteine. O-Acetyl-L-serine + Hydrogen sulfide <=> L-Cysteine + Acetate (R00897, EC 2.5.1.47). Catalysed by cysteine synthase: cysK (ET464_14505).

[Phosphate acetyltransferase-acetate kinase pathway, acetyl-CoA => acetate (module M00579, complete in this genome)]
(1) Acetyl-CoA <=> Acetyl phosphate. Acetyl-CoA + Orthophosphate <=> CoA + Acetyl phosphate (R00230, EC 2.3.1.8). Catalysed by putative phosphotransacetylase: pduL (ET464_03985).
(2) Acetyl phosphate <=> Acetate. ATP + Acetate <=> ADP + Acetyl phosphate (R00315, EC 2.7.2.1). Catalysed by acetate kinase: ET464_06660.

[UDP-GlcA/GalA biosynthesis, UDP-Glc => UDP-GlcA => UDP-GalA (module M00999, complete in this genome)]
(1) UDP-glucose <=> UDP-glucuronate. UDP-glucose + H2O + 2 NAD+ <=> UDP-glucuronate + 2 NADH + 2 H+ (R00286, EC 1.1.1.22). Catalysed by UDPglucose 6-dehydrogenase: ET464_10405, ET464_13150, ET464_16725.
(2) UDP-glucuronate <=> UDP-D-galacturonate (R01385, EC 5.1.3.6). Catalysed by UDP-glucuronate 4-epimerase: ET464_16730.

[Methionine salvage pathway (module M00034, partly present)]
(1) L-Methionine <=> S-Adenosyl-L-methionine. Orthophosphate + Diphosphate + S-Adenosyl-L-methionine <=> ATP + L-Methionine + H2O (R00177, EC 2.5.1.6). Catalysed by S-adenosylmethionine synthetase: ET464_16470.
(2) S-Adenosyl-L-methionine <=> S-Adenosylmethioninamine. S-Adenosyl-L-methionine + H+ <=> S-Adenosylmethioninamine + CO2 (R00178, EC 4.1.1.50). Catalysed by S-adenosylmethionine decarboxylase: ET464_00840, speD (ET464_17980).
(3) S-Adenosylmethioninamine <=> 5'-Methylthioadenosine. S-Adenosylmethioninamine + Putrescine <=> 5'-Methylthioadenosine + Spermidine (R01920, EC 2.5.1.16). Catalysed by spermidine synthase: ET464_14145.
(4) 5'-Methylthioadenosine <=> 5-Methylthio-D-ribose. 5'-Methylthioadenosine + H2O <=> Adenine + 5-Methylthio-D-ribose (R01401, EC 3.2.2.9). Catalysed by adenosylhomocysteine nucleosidase: ET464_02905.
(5) 5-Methylthio-D-ribose <=> S-Methyl-5-thio-D-ribose 1-phosphate. ATP + 5-Methylthio-D-ribose <=> ADP + S-Methyl-5-thio-D-ribose 1-phosphate (R04143, EC 2.7.1.100). Catalysed by 5-methylthioribose kinase: ET464_00410.
* Alternative to steps 4-5: 5'-Methylthioadenosine <=> S-Methyl-5-thio-D-ribose 1-phosphate. 5'-Methylthioadenosine + Orthophosphate <=> Adenine + S-Methyl-5-thio-D-ribose 1-phosphate (R01402, EC 2.4.2.28). Catalysed by purine-nucleoside/S-methyl-5'-thioadenosine phosphorylase / adenosine deaminase: pgeF (ET464_02570).
(6) S-Methyl-5-thio-D-ribose 1-phosphate <=> S-Methyl-5-thio-D-ribulose 1-phosphate (R04420, EC 5.3.1.23). Catalysed by methylthioribose-1-phosphate isomerase: mtnA (ET464_00405).
(7) S-Methyl-5-thio-D-ribulose 1-phosphate <=> 2,3-Diketo-5-methylthiopentyl-1-phosphate. S-Methyl-5-thio-D-ribulose 1-phosphate <=> 2,3-Diketo-5-methylthiopentyl-1-phosphate + H2O (R07392, EC 4.2.1.109). Catalysed by methylthioribulose-1-phosphate dehydratase: mtnB (ET464_06650).
(8) 2,3-Diketo-5-methylthiopentyl-1-phosphate <=> 2-Hydroxy-3-keto-5-methylthiopentenyl-1-phosphate (R07393, EC 5.3.2.5). Catalysed by 2,3-diketo-5-methylthiopentyl-1-phosphate enolase: ET464_06640.
(9) 2-Hydroxy-3-keto-5-methylthiopentenyl-1-phosphate <=> 1,2-Dihydroxy-5-(methylthio)pent-1-en-3-one. 2-Hydroxy-3-keto-5-methylthiopentenyl-1-phosphate + H2O <=> 1,2-Dihydroxy-5-(methylthio)pent-1-en-3-one + Orthophosphate (R07394, EC 3.1.3.87). Catalysed by 2-hydroxy-3-keto-5-methylthiopentenyl-1-phosphate phosphatase: ET464_06645.
(10) 1,2-Dihydroxy-5-(methylthio)pent-1-en-3-one <=> 4-Methylthio-2-oxobutanoic acid. 1,2-Dihydroxy-5-(methylthio)pent-1-en-3-one + Oxygen <=> 4-Methylthio-2-oxobutanoic acid + Formate (R07364, EC 1.13.11.54). Catalysed by 1,2-dihydroxy-3-keto-5-methylthiopentene dioxygenase: ET464_06230.
(11) 4-Methylthio-2-oxobutanoic acid => L-Methionine. Reaction R07396 or R12507. No gene is listed for this step.

[Reductive pentose phosphate cycle (Calvin cycle) (module M00165, partly present)]
(1) CO2 + D-Ribulose 1,5-bisphosphate <=> 3-Phospho-D-glycerate. Reaction R00024. No gene is listed for this step.
(2) 3-Phospho-D-glycerate <=> 3-Phospho-D-glyceroyl phosphate. Reaction R01512 (ET464_13835), as in step 7 of module M00001.
(3) 3-Phospho-D-glyceroyl phosphate <=> D-Glyceraldehyde 3-phosphate. Reaction R01061 (gap), as in step 6 of module M00001.
(4) D-Glyceraldehyde 3-phosphate <=> Glycerone phosphate. Reaction R01015 (ET464_13830), as in step 5 of module M00001.
(5) D-Glyceraldehyde 3-phosphate + Glycerone phosphate <=> D-Fructose 1,6-bisphosphate. Reaction R01068 (ET464_09040, fba), as in step 4 of module M00001.
(6) D-Fructose 1,6-bisphosphate <=> D-Fructose 6-phosphate. D-Fructose 1,6-bisphosphate + H2O <=> D-Fructose 6-phosphate + Orthophosphate (R00762, EC 3.1.3.11). Catalysed by fructose-1,6-bisphosphatase II: glpX (ET464_10505).
(7) D-Fructose 6-phosphate + D-Glyceraldehyde 3-phosphate <=> D-Erythrose 4-phosphate + D-Xylulose 5-phosphate. Reaction R01067 (tkt), as in step 8 of module M00004.
(8) D-Erythrose 4-phosphate + Glycerone phosphate <=> Sedoheptulose 1,7-bisphosphate. Sedoheptulose 1,7-bisphosphate <=> Glycerone phosphate + D-Erythrose 4-phosphate (R01829, EC 4.1.2.13). Catalysed by fructose-bisphosphate aldolase, class I: ET464_09040; fructose-bisphosphate aldolase, class II: fba.
(9) From the product of step 7: D-Erythrose 4-phosphate + D-Fructose 6-phosphate <=> Sedoheptulose 7-phosphate + D-Glyceraldehyde 3-phosphate. Reaction R08575 (fsa), as in step 7 of module M00004.
(10) From the product of step 8: Sedoheptulose 1,7-bisphosphate <=> Sedoheptulose 7-phosphate. Reaction R01845. No gene is listed for this step.
(11) Sedoheptulose 7-phosphate + D-Glyceraldehyde 3-phosphate <=> D-Ribose 5-phosphate + D-Xylulose 5-phosphate. Reaction R01641 (tkt), as in step 6 of module M00004.
(12) D-Ribose 5-phosphate <=> D-Ribulose 5-phosphate. Reaction R01056 (rpiA), as in step 5 of module M00004.
(13) From the product of step 11: D-Xylulose 5-phosphate <=> D-Ribulose 5-phosphate. Reaction R01529 (ET464_03190), as in step 4 of module M00004.
(14) D-Ribulose 5-phosphate <=> D-Ribulose 1,5-bisphosphate. Reaction R01523. No gene is listed for this step.

[Heme biosynthesis, plants and bacteria, glutamate => heme (module M00121, partly present)]
(1) L-Glutamate <=> L-Glutamyl-tRNA(Glu). tRNA(Glu) + L-Glutamate + ATP <=> L-Glutamyl-tRNA(Glu) + Diphosphate + AMP (R05578, EC 6.1.1.24). Catalysed by nondiscriminating glutamyl-tRNA synthetase: ET464_17005.
(2) L-Glutamyl-tRNA(Glu) <=> (S)-4-Amino-5-oxopentanoate. Reaction R04109 (ET464_00845), as in step 1 of module M00926.
(3) (S)-4-Amino-5-oxopentanoate <=> 5-Aminolevulinate. Reaction R02272 (hemL, ET464_12380), as in step 2 of module M00926.
(4) 5-Aminolevulinate <=> Porphobilinogen. Reaction R00036 (hemB), as in step 3 of module M00926.
(5) Porphobilinogen <=> Hydroxymethylbilane. Reaction R00084 (ET464_00860), as in step 4 of module M00926.
(6) Hydroxymethylbilane <=> Uroporphyrinogen III. Reaction R03165 (cobA), as in step 5 of module M00926.
(7) Uroporphyrinogen III <=> Coproporphyrinogen III. Reaction R03197 (hemE), as in step 6 of module M00926.
(8) Coproporphyrinogen III <=> Protoporphyrinogen IX. Reaction R03220 or R06895. No gene is listed for this step.
(9) Protoporphyrinogen IX <=> Protoporphyrin. Protoporphyrinogen IX + 3 Oxygen <=> Protoporphyrin + 3 Hydrogen peroxide (R03222, EC 1.3.3.4). Catalysed by protoporphyrinogen/coproporphyrinogen III oxidase: ET464_05225. Alternatively: Protoporphyrinogen IX + 3 Quinone <=> Protoporphyrin + 3 Hydroquinone (R09489, EC 1.3.5.3). Catalysed by menaquinone-dependent protoporphyrinogen oxidase: ET464_05840.
(10) Protoporphyrin <=> Heme. Protoporphyrin + Fe2+ <=> Heme + 2 H+ (R00310, EC 4.98.1.1). Catalysed by protoporphyrin/coproporphyrin ferrochelatase: ET464_08375.

[Cobalamin biosynthesis, cobyrinate a,c-diamide => cobalamin (module M00122, partly present)]
(1) Cob(II)yrinate a,c diamide <=> Adenosyl cobyrinate a,c diamide. 2 ATP + 2 Cob(II)yrinate a,c diamide + [Reduced NADPH---hemoprotein reductase] <=> 2 Triphosphate + 2 Adenosyl cobyrinate a,c diamide + [Oxidized NADPH---hemoprotein reductase] (R12184, EC 2.5.1.17). Catalysed by cob(I)alamin adenosyltransferase: ET464_09620.
(2) Adenosyl cobyrinate a,c diamide <=> Adenosyl cobyrinate hexaamide. Reaction R05225. No gene is listed for this step.
(3) Adenosyl cobyrinate hexaamide <=> Adenosyl cobinamide. ATP + Adenosyl cobyrinate hexaamide + (R)-1-Aminopropan-2-ol <=> ADP + Orthophosphate + Adenosyl cobinamide (R07302, EC 6.3.1.10). Catalysed by adenosylcobinamide-phosphate synthase: cobD (ET464_04110).
(4) Adenosyl cobinamide <=> Adenosyl cobinamide phosphate. Adenosyl cobinamide + ATP <=> Adenosyl cobinamide phosphate + ADP (R05221, EC 2.7.1.156). Catalysed by adenosylcobinamide kinase / adenosylcobinamide-phosphate guanylyltransferase: ET464_04105. Alternatively: Adenosyl cobinamide + GTP <=> Adenosyl cobinamide phosphate + GDP (R06558, EC 2.7.1.156). Catalysed by adenosylcobinamide kinase / adenosylcobinamide-phosphate guanylyltransferase: ET464_04105.
* Alternative to steps 3-4: Adenosyl cobyrinate hexaamide <=> Adenosyl cobinamide phosphate. Adenosyl cobyrinate hexaamide + D-1-Aminopropan-2-ol O-phosphate + ATP <=> Adenosyl cobinamide phosphate + ADP + Orthophosphate (R06529, EC 6.3.1.10). Catalysed by adenosylcobinamide-phosphate synthase: cobD.
(5) Adenosyl cobinamide phosphate <=> Adenosine-GDP-cobinamide. Adenosyl cobinamide phosphate + GTP <=> Adenosine-GDP-cobinamide + Diphosphate (R05222, EC 2.7.7.62). Catalysed by adenosylcobinamide kinase / adenosylcobinamide-phosphate guanylyltransferase: ET464_04105.
(6) New starting compound: Dimethylbenzimidazole <=> N1-(5-Phospho-alpha-D-ribosyl)-5,6-dimethylbenzimidazole. Nicotinate D-ribonucleotide + Dimethylbenzimidazole <=> Nicotinate + N1-(5-Phospho-alpha-D-ribosyl)-5,6-dimethylbenzimidazole + H+ (R04148, EC 2.4.2.21). Catalysed by nicotinate-nucleotide--dimethylbenzimidazole phosphoribosyltransferase: cobT (ET464_04100).
(7) N1-(5-Phospho-alpha-D-ribosyl)-5,6-dimethylbenzimidazole <=> alpha-Ribazole. Reaction R04594. No gene is listed for this step.
(8) Adenosine-GDP-cobinamide + alpha-Ribazole <=> Cobamide coenzyme. Cobamide coenzyme + GMP <=> Adenosine-GDP-cobinamide + alpha-Ribazole (R05223, EC 2.7.8.26). Catalysed by adenosylcobinamide-GDP ribazoletransferase: cobS (ET464_04115).

[Pimeloyl-ACP biosynthesis, BioC-BioH pathway, malonyl-ACP => pimeloyl-ACP (module M00572, partly present)]
(1) Malonyl-[acyl-carrier protein] <=> Malonyl-[acp] methyl ester. Reaction R09543. No gene is listed for this step.
(2) Malonyl-[acp] methyl ester <=> 3-Ketoglutaryl-[acp] methyl ester. Malonyl-[acp] methyl ester + Malonyl-[acyl-carrier protein] <=> 3-Ketoglutaryl-[acp] methyl ester + CO2 + Acyl-carrier protein (R10115, EC 2.3.1.179). Catalysed by 3-oxoacyl-[acyl-carrier-protein] synthase II: fabF, ET464_06385, ET464_15635.
(3) 3-Ketoglutaryl-[acp] methyl ester <=> 3-Hydroxyglutaryl-[acp] methyl ester. 3-Ketoglutaryl-[acp] methyl ester + NADPH + H+ <=> 3-Hydroxyglutaryl-[acp] methyl ester + NADP+ (R10116, EC 1.1.1.100). Catalysed by 3-oxoacyl-[acyl-carrier protein] reductase: fabG, ET464_03910, ET464_04945, ET464_12620, ET464_15485.
(4) 3-Hydroxyglutaryl-[acp] methyl ester <=> Enoylglutaryl-[acp] methyl ester. 3-Hydroxyglutaryl-[acp] methyl ester <=> Enoylglutaryl-[acp] methyl ester + H2O (R10117, EC 4.2.1.59). Catalysed by 3-hydroxyacyl-[acyl-carrier-protein] dehydratase: fabZ.
(5) Enoylglutaryl-[acp] methyl ester <=> Glutaryl-[acp] methyl ester. Enoylglutaryl-[acp] methyl ester + NADPH + H+ <=> Glutaryl-[acp] methyl ester + NADP+ (R10118, EC 1.3.1.10). Catalysed by enoyl-[acyl-carrier protein] reductase I: fabI.
(6) Glutaryl-[acp] methyl ester <=> 3-Ketopimeloyl-[acp] methyl ester. Glutaryl-[acp] methyl ester + Malonyl-[acyl-carrier protein] <=> 3-Ketopimeloyl-[acp] methyl ester + CO2 + Acyl-carrier protein (R10119, EC 2.3.1.179). Catalysed by 3-oxoacyl-[acyl-carrier-protein] synthase II: fabF, ET464_06385, ET464_15635.
(7) 3-Ketopimeloyl-[acp] methyl ester <=> 3-Hydroxypimeloyl-[acp] methyl ester. 3-Ketopimeloyl-[acp] methyl ester + NADPH + H+ <=> 3-Hydroxypimeloyl-[acp] methyl ester + NADP+ (R10120, EC 1.1.1.100). Catalysed by 3-oxoacyl-[acyl-carrier protein] reductase: fabG, ET464_03910, ET464_04945, ET464_12620, ET464_15485.
(8) 3-Hydroxypimeloyl-[acp] methyl ester <=> Enoylpimeloyl-[acp] methyl ester. 3-Hydroxypimeloyl-[acp] methyl ester <=> Enoylpimeloyl-[acp] methyl ester + H2O (R10121, EC 4.2.1.59). Catalysed by 3-hydroxyacyl-[acyl-carrier-protein] dehydratase: fabZ.
(9) Enoylpimeloyl-[acp] methyl ester <=> Pimeloyl-[acyl-carrier protein] methyl ester. Enoylpimeloyl-[acp] methyl ester + NADPH + H+ <=> Pimeloyl-[acyl-carrier protein] methyl ester + NADP+ (R10122, EC 1.3.1.10). Catalysed by enoyl-[acyl-carrier protein] reductase I: fabI.
(10) Pimeloyl-[acyl-carrier protein] methyl ester <=> Pimeloyl-[acyl-carrier protein]. Reaction R09725. No gene is listed for this step.

[Siroheme biosynthesis, glutamyl-tRNA => siroheme (module M00846, partly present)]
(1) L-Glutamyl-tRNA(Glu) <=> (S)-4-Amino-5-oxopentanoate. Reaction R04109 (ET464_00845), as in step 1 of module M00926.
(2) (S)-4-Amino-5-oxopentanoate <=> 5-Aminolevulinate. Reaction R02272 (hemL, ET464_12380), as in step 2 of module M00926.
(3) 5-Aminolevulinate <=> Porphobilinogen. Reaction R00036 (hemB), as in step 3 of module M00926.
(4) Porphobilinogen <=> Hydroxymethylbilane. Reaction R00084 (ET464_00860), as in step 4 of module M00926.
(5) Hydroxymethylbilane <=> Uroporphyrinogen III. Reaction R03165 (cobA), as in step 5 of module M00926.
(6) Uroporphyrinogen III <=> Precorrin 2. 2 S-Adenosyl-L-methionine + Uroporphyrinogen III <=> 2 S-Adenosyl-L-homocysteine + Precorrin 2 (R03194, EC 2.1.1.107). Catalysed by uroporphyrinogen III methyltransferase / synthase: cobA.
(7) Precorrin 2 <=> Sirohydrochlorin. Precorrin 2 + NAD+ <=> Sirohydrochlorin + NADH + H+ (R03947, EC 1.3.1.76). Catalysed by precorrin-2 dehydrogenase: ET464_00855.
(8) Sirohydrochlorin <=> Siroheme. Reaction R02864. No gene is listed for this step.

[Tryptophan biosynthesis, chorismate => tryptophan (module M00023, partly present)]
(1) Chorismate <=> Anthranilate. Chorismate + Ammonia <=> Anthranilate + Pyruvate + H2O (R00985, EC 4.1.3.27). Catalysed by anthranilate synthase component I: trpE (ET464_06855). Alternatively: Chorismate + L-Glutamine <=> Anthranilate + Pyruvate + L-Glutamate (R00986, EC 4.1.3.27). Catalysed by anthranilate synthase component I: trpE.
(2) Anthranilate <=> N-(5-Phospho-D-ribosyl)anthranilate. N-(5-Phospho-D-ribosyl)anthranilate + Diphosphate <=> Anthranilate + 5-Phospho-alpha-D-ribose 1-diphosphate (R01073, EC 2.4.2.18). Catalysed by anthranilate phosphoribosyltransferase: trpD (ET464_06850).
(3) N-(5-Phospho-D-ribosyl)anthranilate <=> 1-(2-Carboxyphenylamino)-1-deoxy-D-ribulose 5-phosphate (R03509, EC 5.3.1.24). Catalysed by phosphoribosylanthranilate isomerase: ET464_06840.
(4) 1-(2-Carboxyphenylamino)-1-deoxy-D-ribulose 5-phosphate <=> Indoleglycerol phosphate. 1-(2-Carboxyphenylamino)-1-deoxy-D-ribulose 5-phosphate <=> Indoleglycerol phosphate + CO2 + H2O (R03508, EC 4.1.1.48). Catalysed by indole-3-glycerol phosphate synthase: trpC (ET464_06845).
(5) Indoleglycerol phosphate <=> L-Tryptophan. L-Serine + Indoleglycerol phosphate <=> L-Tryptophan + D-Glyceraldehyde 3-phosphate + H2O (R02722, EC 4.2.1.20). Catalysed by tryptophan synthase alpha chain: ET464_06830; tryptophan synthase beta chain: trpB (ET464_06835).

[De novo pyrimidine biosynthesis, glutamine (+ PRPP) => UMP (module M00051, partly present)]
(1) L-Glutamine <=> Carbamoyl phosphate. 2 ATP + L-Glutamine + HCO3- + H2O <=> 2 ADP + Orthophosphate + L-Glutamate + Carbamoyl phosphate (R00575, EC 6.3.5.5). Catalysed by carbamoyl-phosphate synthase large subunit: carB (ET464_02650).
(2) Carbamoyl phosphate <=> N-Carbamoyl-L-aspartate. Carbamoyl phosphate + L-Aspartate <=> Orthophosphate + N-Carbamoyl-L-aspartate (R01397, EC 2.1.3.2). Catalysed by aspartate carbamoyltransferase catalytic subunit: ET464_02635.
(3) N-Carbamoyl-L-aspartate <=> (S)-Dihydroorotate. (S)-Dihydroorotate + H2O <=> N-Carbamoyl-L-aspartate (R01993, EC 3.5.2.3). Catalysed by dihydroorotase: ET464_02640.
(4) (S)-Dihydroorotate <=> Orotate. (S)-Dihydroorotate + Quinone <=> Orotate + Hydroquinone (R01868, EC 1.3.5.2). Catalysed by dihydroorotate dehydrogenase: ET464_08185.
(5) Orotate + 5-Phospho-alpha-D-ribose 1-diphosphate <=> Orotidine 5'-phosphate. Orotidine 5'-phosphate + Diphosphate <=> Orotate + 5-Phospho-alpha-D-ribose 1-diphosphate (R01870, EC 2.4.2.10). Catalysed by orotate phosphoribosyltransferase: ET464_02660.
(6) Orotidine 5'-phosphate <=> UMP. Orotidine 5'-phosphate <=> UMP + CO2 (R00965, EC 4.1.1.23). Catalysed by orotidine-5'-phosphate decarboxylase: ET464_02655.

[Adenine ribonucleotide degradation, AMP => Urate (module M00958, partly present)]
(1) AMP <=> IMP. Reaction R00181. No gene is listed for this step.
(2) IMP <=> Inosine. IMP + H2O <=> Inosine + Orthophosphate (R01126, EC 3.1.3.5). Catalysed by 5'-nucleotidase: ET464_00465.
(3) From the substrate of step 1: AMP <=> Adenosine. AMP + H2O <=> Adenosine + Orthophosphate (R00183, EC 3.1.3.5). Catalysed by 5'-nucleotidase: ET464_00465.
(4) Adenosine <=> Inosine. Adenosine + H2O <=> Inosine + Ammonia (R01560, EC 3.5.4.4). Catalysed by adenosine deaminase: add (ET464_04335); purine-nucleoside/S-methyl-5'-thioadenosine phosphorylase / adenosine deaminase: pgeF.
(5) Inosine <=> Hypoxanthine. Inosine + Orthophosphate <=> Hypoxanthine + alpha-D-Ribose 1-phosphate (R01863, EC 2.4.2.1). Catalysed by purine-nucleoside phosphorylase: ET464_07215; purine-nucleoside/S-methyl-5'-thioadenosine phosphorylase / adenosine deaminase: pgeF; purine/pyrimidine-nucleoside phosphorylase: ET464_10285.
(6) Hypoxanthine <=> Xanthine. Hypoxanthine + NAD+ + H2O <=> Xanthine + NADH + H+ (R01768, EC 1.17.1.4). Catalysed by xanthine dehydrogenase molybdenum-binding subunit: pucD (ET464_04300), ET464_04305.
(7) Xanthine <=> Urate. Xanthine + NAD+ + H2O <=> Urate + NADH + H+ (R02103, EC 1.17.1.4). Catalysed by xanthine dehydrogenase molybdenum-binding subunit: pucD, ET464_04305.

[Thiamine biosynthesis, prokaryotes, AIR (+ DXP/glycine) => TMP/TPP (module M00895, partly present)]
(1) Sulfur-carrier protein <=> Adenylyl-[sulfur-carrier protein]. Reaction R07459. No gene is listed for this step.
(2) Adenylyl-[sulfur-carrier protein] <=> Thiocarboxy-[sulfur-carrier protein]. [Enzyme]-S-sulfanylcysteine + Adenylyl-[sulfur-carrier protein] + Reduced acceptor <=> AMP + Thiocarboxy-[sulfur-carrier protein] + [Enzyme]-cysteine + Acceptor (R07461, EC 2.8.1.4). Catalysed by tRNA uracil 4-sulfurtransferase: thiI (ET464_02380).
(3) New starting compound: Glycine <=> Iminoglycine. Glycine + Oxygen <=> Iminoglycine + Hydrogen peroxide (R07463, EC 1.4.3.19). Catalysed by glycine oxidase: thiO (ET464_08925).
(4) 1-Deoxy-D-xylulose 5-phosphate + Iminoglycine + Thiocarboxy-[sulfur-carrier protein] <=> 2-[(2R,5Z)-2-Carboxy-4-methylthiazol-5(2H)-ylidene]ethyl phosphate. 1-Deoxy-D-xylulose 5-phosphate + Iminoglycine + Thiocarboxy-[sulfur-carrier protein] <=> 2-[(2R,5Z)-2-Carboxy-4-methylthiazol-5(2H)-ylidene]ethyl phosphate + Sulfur-carrier protein + 2 H2O (R10247, EC 2.8.1.10). Catalysed by thiazole synthase: ET464_08930.
(5) 2-[(2R,5Z)-2-Carboxy-4-methylthiazol-5(2H)-ylidene]ethyl phosphate <=> 2-(2-Carboxy-4-methylthiazol-5-yl)ethyl phosphate. Reaction R09977. No gene is listed for this step.
(6) New starting compound: Aminoimidazole ribotide <=> 4-Amino-2-methyl-5-(phosphooxymethyl)pyrimidine. Reaction R03472. No gene is listed for this step.
(7) 4-Amino-2-methyl-5-(phosphooxymethyl)pyrimidine <=> 4-Amino-5-hydroxymethyl-2-methylpyrimidine diphosphate. ATP + 4-Amino-2-methyl-5-(phosphooxymethyl)pyrimidine <=> ADP + 4-Amino-5-hydroxymethyl-2-methylpyrimidine diphosphate (R04509, EC 2.7.4.7). Catalysed by hydroxymethylpyrimidine/phosphomethylpyrimidine kinase: thiD (ET464_11600).
(8) 4-Amino-5-hydroxymethyl-2-methylpyrimidine diphosphate + 2-(2-Carboxy-4-methylthiazol-5-yl)ethyl phosphate <=> Thiamin monophosphate. 4-Amino-5-hydroxymethyl-2-methylpyrimidine diphosphate + 2-(2-Carboxy-4-methylthiazol-5-yl)ethyl phosphate <=> Thiamin monophosphate + Diphosphate + CO2 (R10712, EC 2.5.1.3). Catalysed by thiamine-phosphate pyrophosphorylase: thiE (ET464_08940), ET464_11605.
(9) Thiamin monophosphate <=> Thiamin diphosphate. ATP + Thiamin monophosphate <=> ADP + Thiamin diphosphate (R00617, EC 2.7.4.16). Catalysed by thiamine-monophosphate kinase: thiL (ET464_11275).

[Methylcitrate cycle (module M00982, partly present)]
(1) Oxaloacetate + Propanoyl-CoA <=> 2-Methylcitrate. 2-Methylcitrate + CoA <=> Propanoyl-CoA + Oxaloacetate + H2O (R00931, EC 2.3.3.5). Catalysed by 2-methylcitrate synthase: citZ.
(2) 2-Methylcitrate <=> 2-Methyl-trans-aconitate. Reaction R11263. No gene is listed for this step.
(3) 2-Methyl-trans-aconitate <=> (Z)-But-2-ene-1,2,3-tricarboxylate. Reaction R11264. No gene is listed for this step.
(4) (Z)-But-2-ene-1,2,3-tricarboxylate <=> (2S,3R)-3-Hydroxybutane-1,2,3-tricarboxylate. (2S,3R)-3-Hydroxybutane-1,2,3-tricarboxylate <=> (Z)-But-2-ene-1,2,3-tricarboxylate + H2O (R04425, EC 4.2.1.99). Catalysed by aconitate hydratase A / 2-methylisocitrate dehydratase: acnA.
(5) (2S,3R)-3-Hydroxybutane-1,2,3-tricarboxylate <=> Succinate. Reaction R00409. No gene is listed for this step.
(6) Succinate <=> Fumarate. Reaction R02164 (sdhA, sdhB, ET464_19570), as in step 8 of module M00009.
